# Pinene, camphor and geraniol degradation - Yersinia pestis Harbin35
KEGG pathway ypj00907
Organism: Yersinia pestis Harbin35 (Prokaryotes > Bacteria > Enterobacteria > Yersinia)
Derived from the reference map by orthology, which does not show that the pathway is active here.
Class: Metabolism > Metabolism of terpenoids and polyketides

## Reactions
- 7-Methyl-3-oxo-6-octenoyl-CoA => 5-Methylhex-4-enoyl-CoA. 7-Methyl-3-oxo-6-octenoyl-CoA + CoA <=> 5-Methylhex-4-enoyl-CoA + Acetyl-CoA (R08091, EC 2.3.1.16). Catalysed by acetyl-CoA acyltransferase: fadA (CH55_3249), fadI (CH55_6).
- (2E)-5-Methylhexa-2,4-dienoyl-CoA => 3-Hydroxy-5-methylhex-4-enoyl-CoA. (2E)-5-Methylhexa-2,4-dienoyl-CoA + H2O <=> 3-Hydroxy-5-methylhex-4-enoyl-CoA (R08093, EC 4.2.1.17). Catalysed by 3-hydroxyacyl-CoA dehydrogenase / enoyl-CoA hydratase / 3-hydroxybutyryl-CoA epimerase: fadJ (CH55_7); 3-hydroxyacyl-CoA dehydrogenase / enoyl-CoA hydratase / 3-hydroxybutyryl-CoA epimerase / enoyl-CoA isomerase: fadB (CH55_3250).
- 3-Hydroxy-5-methylhex-4-enoyl-CoA => 5-Methyl-3-oxo-4-hexenoyl-CoA. 3-Hydroxy-5-methylhex-4-enoyl-CoA + NAD+ <=> 5-Methyl-3-oxo-4-hexenoyl-CoA + NADH + H+ (R08094, EC 1.1.1.35). Catalysed by 3-hydroxyacyl-CoA dehydrogenase / enoyl-CoA hydratase / 3-hydroxybutyryl-CoA epimerase: fadJ; 3-hydroxyacyl-CoA dehydrogenase / enoyl-CoA hydratase / 3-hydroxybutyryl-CoA epimerase / enoyl-CoA isomerase: fadB.
- 5-Methyl-3-oxo-4-hexenoyl-CoA => 3-Methylcrotonyl-CoA. 5-Methyl-3-oxo-4-hexenoyl-CoA + CoA <=> 3-Methylcrotonyl-CoA + Acetyl-CoA (R08095, EC 2.3.1.16). Catalysed by acetyl-CoA acyltransferase: fadA, fadI.
- cis-2-Methyl-5-isopropylhexa-2,5-dienoyl-CoA => 3-Hydroxy-2,6-dimethyl-5-methylene-heptanoyl-CoA. cis-2-Methyl-5-isopropylhexa-2,5-dienoyl-CoA + H2O <=> 3-Hydroxy-2,6-dimethyl-5-methylene-heptanoyl-CoA (R06411, EC 4.2.1.17). Catalysed by 3-hydroxyacyl-CoA dehydrogenase / enoyl-CoA hydratase / 3-hydroxybutyryl-CoA epimerase: fadJ; 3-hydroxyacyl-CoA dehydrogenase / enoyl-CoA hydratase / 3-hydroxybutyryl-CoA epimerase / enoyl-CoA isomerase: fadB.
- trans-2-Methyl-5-isopropylhexa-2,5-dienoyl-CoA => 3-Hydroxy-2,6-dimethyl-5-methylene-heptanoyl-CoA. trans-2-Methyl-5-isopropylhexa-2,5-dienoyl-CoA + H2O <=> 3-Hydroxy-2,6-dimethyl-5-methylene-heptanoyl-CoA (R06412, EC 4.2.1.17). Catalysed by 3-hydroxyacyl-CoA dehydrogenase / enoyl-CoA hydratase / 3-hydroxybutyryl-CoA epimerase: fadJ; 3-hydroxyacyl-CoA dehydrogenase / enoyl-CoA hydratase / 3-hydroxybutyryl-CoA epimerase / enoyl-CoA isomerase: fadB.
